# Cardiolipin Biosynthesis CL(i-12:0/a-25:0/i-24:0/i-20:0) (SMP0051058, PW051966)

Organism: Homo sapiens
Category: Disease

## Reactions and transport
1. NADH + Dihydroxyacetone phosphate + Hydrogen Ion => NAD + Glycerol 3-phosphate; enzyme: Glycerol-3-phosphate dehydrogenase [NAD(+)], cytoplasmic (GPD1)
2. Isododecanoyl-CoA + Glycerol 3-phosphate => Coenzyme A + LPA(i-12:0/0:0); enzyme: Glycerol-3-phosphate acyltransferase 1, mitochondrial (GPAM)
3. LPA(i-12:0/0:0) + Anteisopentacosanoyl-CoA => Coenzyme A + PA(i-12:0/a-25:0); enzyme: 1-acyl-sn-glycerol-3-phosphate acyltransferase epsilon (AGPAT5)
4. PA(i-12:0/a-25:0) + Cytidine triphosphate => CDP-DG(i-12:0/a-25:0) + Pyrophosphate; enzyme: Phosphatidate cytidylyltransferase 2 (CDS2); EC 2.7.7.41
5. CDP-DG(i-12:0/a-25:0) + Glycerol 3-phosphate => Cytidine monophosphate + PGP(i-12:0/a-25:0); enzyme: CDP-diacylglycerol--glycerol-3-phosphate 3-phosphatidyltransferase, mitochondrial (PGS1); EC 2.7.8.5
6. Water + PGP(i-12:0/a-25:0) => PG(i-12:0/a-25:0) + Phosphate; enzyme: Phosphatidylglycerophosphatase and protein-tyrosine phosphatase 1 (PTPMT1)
7. PG(i-12:0/a-25:0) + CDP-DG(i-24:0/i-20:0) => Cytidine monophosphate + CL(i-12:0/a-25:0/i-24:0/i-20:0); enzyme: Cardiolipin synthase (CRLS1)

## Linked pathways
Glycolysis via Dihydroxyacetone phosphate

## Proteins
Phosphatidate cytidylyltransferase 2 (CDS2, O95674); Cardiolipin synthase (CRLS1, Q9UJA2); CDP-diacylglycerol--glycerol-3-phosphate 3-phosphatidyltransferase, mitochondrial (PGS1, Q32NB8); Glycerol-3-phosphate acyltransferase 1, mitochondrial (GPAM, Q9HCL2); Glycerol-3-phosphate dehydrogenase [NAD(+)], cytoplasmic (GPD1, P21695); Phosphatidylglycerophosphatase and protein-tyrosine phosphatase 1 (PTPMT1, Q8WUK0); 1-acyl-sn-glycerol-3-phosphate acyltransferase epsilon (AGPAT5, Q9NUQ2)

## Metabolites
Anteisopentacosanoyl-CoA; CDP-DG(i-12:0/a-25:0); CDP-DG(i-24:0/i-20:0); CL(i-12:0/a-25:0/i-24:0/i-20:0); Coenzyme A; Cytidine monophosphate; Cytidine triphosphate; Dihydroxyacetone phosphate; Glycerol 3-phosphate; Hydrogen Ion; Isododecanoyl-CoA; LPA(i-12:0/0:0); NAD; NADH; PA(i-12:0/a-25:0); PG(i-12:0/a-25:0); PGP(i-12:0/a-25:0); Phosphate; Pyrophosphate; Water

## Summary
Cardiolipin (CL) is an important component of the inner mitochondrial membrane where it constitutes about 20% of the total lipid composition. It is essential for the optimal function of numerous enzymes that are involved in mitochondrial energy metabolism. (Wikipedia) Cardiolipin biosynthesis occurs mainly in the mitochondria, but there also exists an alternative synthesis route for CDP-diacylglycerol that takes place in the endoplasmic reticulum. This second route may supplement this pathway. All membrane-localized enzymes are coloured dark green in the image. First, dihydroxyacetone phosphate (or glycerone phosphate) from glycolysis is used by the cytosolic enzyme glycerol-3-phosphate dehydrogenase [NAD(+)] to synthesize sn-glycerol 3-phosphate. Second, the mitochondrial outer membrane enzyme glycerol-3-phosphate acyltransferase esterifies an acyl-group to the sn-1 position of sn-glycerol 3-phosphate to form 1-acyl-sn-glycerol 3-phosphate (lysophosphatidic acid or LPA). Third, the enzyme 1-acyl-sn-glycerol-3-phosphate acyltransferase converts LPA into phosphatidic acid (PA or 1,2-diacyl-sn-glycerol 3-phosphate) by esterifying an acyl-group to the sn-2 position of the glycerol backbone. PA is then transferred to the inner mitochondrial membrane to continue cardiolipin synthesis. Fourth, magnesium-dependent phosphatidate cytidylyltransferase catalyzes the conversion of PA into CDP-diacylglycerol. Fifth, CDP-diacylglycerol--glycerol-3-phosphate 3-phosphatidyltransferase synthesizes phosphatidylglycerophosphate (PGP). Sixth, phosphatidylglycerophosphatase and protein-tyrosine phosphatase dephosphorylates PGP to form phosphatidylglycerol (PG). Last, cardiolipin synthase catalyzes the synthesis of cardiolipin by transferring a phosphatidyl group from a second CDP-diacylglycerol to PG. It requires a divalent metal cation cofactor. Newly synthesized cardiolipins undergo remodeling, a process carried out by the enzyme tafazzin. A mutated tafazzin gene disrupts this post-synthetic remodeling and causes Barth syndrome (BTHS), an X-linked human disease (PMID: 16973164). BTHS patients seem to lack acyl specificity and consequently, many potential cardiolipin species can exist (PMID: 16226238).

## References
PMID 16678169, PMID 21173190, PMID 22409430, PMID 18238778, PMID 16460752, PMID 24549054, PMID 7772607, PMID 14702039, PMID 17974005